Fructose and mannose metabolism in an organism or community that the file does not name
Subsystem of bin_9_metaspades (gzampieri/coco_paper), a genome-scale metabolic model of an organism or community that the file does not name. It holds 3 reactions and 4 genes.
The model file names no subsystems; reactions are grouped by the subsystem or pathway that their identifiers have in BiGG, VMH, KEGG or MetaCyc, so a group may be only a fragment of its pathway.

1. D Fructose 1 phosphate D glyceraldehyde 3 phosphate lyase, EC 4.1.2.13
   D-Fructose 1-phosphate <-> Dihydroxyacetone phosphate + D-Glyceraldehyde  (cytosol)
   Genes: bin_9_metaspades__63_6 or bin_9_metaspades__9_10

2. Mannose 1 phosphate guanylyltransferase, EC 2.7.7.13
   GTP + H+ + D-Mannose 1-phosphate -> GDP-D-mannose + Diphosphate  (cytosol)
   Genes: bin_9_metaspades__24_18

3. D sorbitol dehydrogenase  D fructose producing, EC 1.1.1.15
   Nicotinamide adenine dinucleotide + D-Sorbitol -> D-Fructose + H+ + Nicotinamide adenine dinucleotide - reduced  (cytosol)
   Genes: bin_9_metaspades__9_9

Genes: bin_9_metaspades__63_6, bin_9_metaspades__9_10, bin_9_metaspades__24_18, bin_9_metaspades__9_9